AGORA2 Haemophilus parahaemolyticus G321: Fructose and mannose metabolism
Organism: Haemophilus parahaemolyticus G321
5 reactions and 5 genes.
Reactions are grouped by the subsystem they have in other AGORA2 strains.

- D-Fructose 1-phosphate ⇌ Dihydroxyacetone phosphate + D-Glyceraldehyde in the cytoplasm. D-Fructose 1-Phosphate D-Glyceraldehyde-3-Phosphate-Lyase (EC 4.1.2.13), encoded by BN1185_RS09040. Rhea 30854; KEGG R02568; MetaNetX MNXR99460.
- L-Fuculose 1-phosphate ⇌ Dihydroxyacetone phosphate + (S)-lactaldehyde in the cytoplasm. L-fuculose 1-phosphate aldolase (EC 4.1.2.17), encoded by BN1185_RS07110. MetaNetX MNXR82812.
- L-fucose ⇌ L-fuculose in the cytoplasm. L-fucose isomerase (EC 5.3.1.25), encoded by BN1185_RS07095. MetaNetX MNXR2192.
- ATP + L-fuculose → ADP + L-Fuculose 1-phosphate + H+ in the cytoplasm. L-fuculokinase (EC 2.7.1.51), encoded by BN1185_RS07100. MetaNetX MNXR2193.
- ATP + D-Fructose → ADP + D-Fructose 6-phosphate + H+ in the cytoplasm. Hexokinase (D-Fructose:ATP) (EC 2.7.1.1, 2.7.1.4), encoded by BN1185_RS08915. KEGG R00867; MetaNetX MNXR100614.